One subsystem of BF_RA (itsamit/BovineGut), a genome-scale metabolic model of an organism or community that the file does not name: 17 reactions and 11 genes.
The model file names no subsystems; reactions are grouped by the subsystem or pathway that their identifiers have in BiGG, VMH, KEGG or MetaCyc, so a group may be only a fragment of its pathway.

1. D ribulose 5 phosphate formate lyase L 3 4 dihydroxybutan 2 one 4 phosphate forming, EC 4.1.99.12
   D-Ribulose5-phosphate → Formate + 3-4-dihydroxy-2-butanone4-phosphate + H+  (c0ra)
   Genes: (fig|6666666.1104744.peg.1767) and (fig|6666666.1104744.peg.1767 or fig|6666666.1104744.peg.1782)

2. 5 amino 6 D ribitylaminouracil butanedionetransferase, EC 2.5.1.78
   4--1-D-Ribitylamino-5-aminouracil + 3-4-dihydroxy-2-butanone4-phosphate ⇌ 6-7-Dimethyl-8--1-D-ribityllumazine + 2 H2O + Phosphate + H+  (c0ra)
   Genes: fig|6666666.1104744.peg.1768

3. 6 7 Dimethyl 8 1 D ribityllumazine 6 7 dimethyl 8 1 D ribityllumazine 2 3 butanediyltransferase, EC 2.5.1.9
   H+ + 2 6-7-Dimethyl-8--1-D-ribityllumazine → Riboflavin + 4--1-D-Ribitylamino-5-aminouracil  (c0ra)
   Genes: fig|6666666.1104744.peg.1766

4. ATP:riboflavin 5'-phosphotransferase, EC 2.7.1.26
   ATP + Riboflavin ⇌ FMN + ADP + H+  (c0ra)
   Genes: (fig|6666666.1104744.peg.3266) and (fig|6666666.1104744.peg.3266)

5. ATP:FMN adenylyltransferase, EC 2.7.7.2
   ATP + FMN → PPi + FAD  (c0ra)
   Genes: (fig|6666666.1104744.peg.3266) and (fig|6666666.1104744.peg.3266)

6. GTP 7 8 8 9 dihydrolase diphosphate forming, EC 3.5.4.25
   3 H2O + GTP → 2,5-Diamino-6-(5'-phosphoribosylamino)-4-pyrimidineone + PPi + Formate + 3 H+  (c0ra)
   Genes: fig|6666666.1104744.peg.1767 or fig|6666666.1104744.peg.1782

7. 2 5 Diamino 6 hydroxy 4 5 phosphoribosylamino pyrimidine 2 aminohydrolase, EC 3.5.4.26
   H2O + H+ + 2,5-Diamino-6-(5'-phosphoribosylamino)-4-pyrimidineone → 5-Amino-6--5-phosphoribosylaminouracil + NH3  (c0ra)
   Genes: (fig|6666666.1104744.peg.1765) and (fig|6666666.1104744.peg.1765)

8. 5-amino-6-(5-phosphoribitylamino)uracil:NADP+ 1'-oxidoreductase, EC 1.1.1.193
   5-Amino-6--5-phosphoribitylaminouracil + NADP ⇌ NADPH + H+ + 5-Amino-6--5-phosphoribosylaminouracil  (c0ra)
   Genes: fig|6666666.1104744.peg.1765 or fig|6666666.1104744.peg.1765

9. D ribulose 5 phosphate formate lyase L 3 4 dihydroxybutan 2 one 4 phosphate forming, EC 4.1.99.12
   D-Ribulose5-phosphate → Formate + 3-4-dihydroxy-2-butanone4-phosphate + H+  (c0bf)
   Genes: (fig|6666666.1032887.peg.4036) and (fig|6666666.1032887.peg.4036)

10. 5 amino 6 D ribitylaminouracil butanedionetransferase, EC 2.5.1.78
   4--1-D-Ribitylamino-5-aminouracil + 3-4-dihydroxy-2-butanone4-phosphate ⇌ 6-7-Dimethyl-8--1-D-ribityllumazine + 2 H2O + Phosphate + H+  (c0bf)
   Genes: fig|6666666.1032887.peg.4037

11. 6 7 Dimethyl 8 1 D ribityllumazine 6 7 dimethyl 8 1 D ribityllumazine 2 3 butanediyltransferase, EC 2.5.1.9
   H+ + 2 6-7-Dimethyl-8--1-D-ribityllumazine → Riboflavin + 4--1-D-Ribitylamino-5-aminouracil  (c0bf)
   Genes: fig|6666666.1032887.peg.4035

12. ATP:riboflavin 5'-phosphotransferase, EC 2.7.1.26
   ATP + Riboflavin ⇌ FMN + ADP + H+  (c0bf)
   Genes: (fig|6666666.1032887.peg.3353) and (fig|6666666.1032887.peg.3353)

13. ATP:FMN adenylyltransferase, EC 2.7.7.2
   ATP + FMN → PPi + FAD  (c0bf)
   Genes: (fig|6666666.1032887.peg.3353) and (fig|6666666.1032887.peg.3353)

14. pyrimidine phosphatase, EC 3.1.3.-, 3.1.3.104
   H2O + 5-Amino-6--5-phosphoribitylaminouracil ⇌ Phosphate + 4--1-D-Ribitylamino-5-aminouracil  (c0bf)

15. GTP 7 8 8 9 dihydrolase diphosphate forming, EC 3.5.4.25
   3 H2O + GTP → 2,5-Diamino-6-(5'-phosphoribosylamino)-4-pyrimidineone + PPi + Formate + 3 H+  (c0bf)
   Genes: fig|6666666.1032887.peg.4036

16. 2 5 Diamino 6 hydroxy 4 5 phosphoribosylamino pyrimidine 2 aminohydrolase, EC 3.5.4.26
   H2O + H+ + 2,5-Diamino-6-(5'-phosphoribosylamino)-4-pyrimidineone → 5-Amino-6--5-phosphoribosylaminouracil + NH3  (c0bf)
   Genes: (fig|6666666.1032887.peg.4034) and (fig|6666666.1032887.peg.4034)

17. 5-amino-6-(5-phosphoribitylamino)uracil:NADP+ 1'-oxidoreductase, EC 1.1.1.193
   5-Amino-6--5-phosphoribitylaminouracil + NADP ⇌ NADPH + H+ + 5-Amino-6--5-phosphoribosylaminouracil  (c0bf)
   Genes: fig|6666666.1032887.peg.4034 or fig|6666666.1032887.peg.4034

Genes: fig|6666666.1104744.peg.1767, fig|6666666.1104744.peg.1782, fig|6666666.1104744.peg.3266, fig|6666666.1104744.peg.1768, fig|6666666.1104744.peg.1766, fig|6666666.1104744.peg.1765, fig|6666666.1032887.peg.4036, fig|6666666.1032887.peg.3353, fig|6666666.1032887.peg.4037, fig|6666666.1032887.peg.4035, fig|6666666.1032887.peg.4034

Subsystem: Riboflavin metabolism